A KEGG organism pathway
Organism: Chlamydia trachomatis L2b/Ams3 (Prokaryotes > Bacteria > Chlamydiota > Chlamydia)
Projected from a reference pathway through KEGG orthologs, so not all of it need apply to this organism.
Only part of this genome's gene assignments is listed here.

## Reactions
- 3-Phospho-D-glyceroyl phosphate => D-Glyceraldehyde 3-phosphate. D-Glyceraldehyde 3-phosphate + Orthophosphate + NAD+ <=> 3-Phospho-D-glyceroyl phosphate + NADH + H+ (R01061, EC 1.2.1.12). Catalysed by glyceraldehyde 3-phosphate dehydrogenase (phosphorylating): L2BAMS3_00531.
- D-Glyceraldehyde 3-phosphate + Glycerone phosphate => D-Fructose 1,6-bisphosphate. D-Fructose 1,6-bisphosphate <=> Glycerone phosphate + D-Glyceraldehyde 3-phosphate (R01068, EC 4.1.2.13). Catalysed by fructose-bisphosphate aldolase, class I: L2BAMS3_00218.
- D-Fructose 6-phosphate + D-Glyceraldehyde 3-phosphate <=> D-Erythrose 4-phosphate + D-Xylulose 5-phosphate (R01067, EC 2.2.1.1). Catalysed by transketolase: L2BAMS3_00797.
- D-Erythrose 4-phosphate + Glycerone phosphate => Sedoheptulose 1,7-bisphosphate. Sedoheptulose 1,7-bisphosphate <=> Glycerone phosphate + D-Erythrose 4-phosphate (R01829, EC 4.1.2.13). Catalysed by fructose-bisphosphate aldolase, class I: L2BAMS3_00218.
- D-Erythrose 4-phosphate + D-Fructose 6-phosphate => Sedoheptulose 7-phosphate + D-Glyceraldehyde 3-phosphate. Sedoheptulose 7-phosphate + D-Glyceraldehyde 3-phosphate <=> D-Erythrose 4-phosphate + D-Fructose 6-phosphate (R08575, EC 2.2.1.2). Catalysed by transaldolase: L2BAMS3_00318.
- Sedoheptulose 7-phosphate + D-Glyceraldehyde 3-phosphate <=> D-Ribose 5-phosphate + D-Xylulose 5-phosphate (R01641, EC 2.2.1.1). Catalysed by transketolase: L2BAMS3_00797.
- D-Ribose 5-phosphate <=> D-Ribulose 5-phosphate (R01056, EC 5.3.1.6). Catalysed by ribose 5-phosphate isomerase A: L2BAMS3_00216.
- D-Xylulose 5-phosphate => D-Ribulose 5-phosphate. D-Ribulose 5-phosphate <=> D-Xylulose 5-phosphate (R01529, EC 5.1.3.1). Catalysed by ribulose-phosphate 3-epimerase: L2BAMS3_00123.
- Oxaloacetate => (S)-Malate. (S)-Malate + NAD+ <=> Oxaloacetate + NADH + H+ (R00342, EC 1.1.1.37). Catalysed by malate dehydrogenase: L2BAMS3_00389.

Name of this pathway: Carbon fixation in photosynthetic organisms - Chlamydia trachomatis L2b/Ams3
KEGG pathway ctlm00710
Class: Metabolism > Energy metabolism
